One subsystem of universal_model_io (krotlkpt/D_glgC_FBA), a genome-scale metabolic model of an organism or community that the file does not name: 18 reactions.
The model file names no subsystems; reactions are grouped by the subsystem or pathway that their identifiers have in BiGG, VMH, KEGG or MetaCyc, so a group may be only a fragment of its pathway.

- Acetyl-CoA + 2-Oxoglutarate -> CoA + H+ + Trans-homoaconitate in the cytosol. AKGCAL (EC 4.1.3), no gene assigned.
- H2O + Trans-homoaconitate -> S-homocitrate in the cytosol. THACH, no gene assigned.
- S-homocitrate -> H2O + Cis-homoaconitate in the cytosol. SHCD, no gene assigned.
- H2O + Cis-homoaconitate -> Threo-isohomocitrate in the cytosol. CHACH, no gene assigned.
- Threo-isohomocitrate + NAD+ -> CO2 + NADH + 2-oxohexanedioic acid in the cytosol. TIHCD, no gene assigned.
- Acetyl-CoA + H2O + 2-oxohexanedioic acid -> (R)-(homo)2citrate + CoA + H+ in the cytosol. AKACAL, no gene assigned.
- (R)-(homo)2citrate -> Cis-(homo)2aconitate + H2O in the cytosol. RH2CD (EC 4.2.1.114), no gene assigned.
- Cis-(homo)2aconitate + H2O -> (-)threo-iso(homo)2citrate in the cytosol. CH2ACH (EC 4.2.1.114), no gene assigned.
- NAD+ + (-)threo-iso(homo)2citrate -> CO2 + NADH + 2-oxoheptanedioic acid in the cytosol. TIH2CD, no gene assigned.
- Acetyl-CoA + H2O + 2-oxoheptanedioic acid -> (R)-(homo)3citrate + CoA + H+ in the cytosol. AKPCAL, no gene assigned.
- (R)-(homo)3citrate -> H2O + Cis-(homo)3aconitate in the cytosol. RH3CD (EC 4.2.1.114), no gene assigned.
- H2O + Cis-(homo)3aconitate -> (-)threo-iso(homo)3citrate in the cytosol. CH3ACH (EC 4.2.1.114), no gene assigned.
- NAD+ + (-)threo-iso(homo)3citrate -> 2-oxooctanedioic acid + CO2 + NADH in the cytosol. TIH3CD, no gene assigned.
- 2-oxooctanedioic acid + Acetyl-CoA + H2O -> (R)-Glycerate + Pimeloyl-CoA in the cytosol. AKSCAL, no gene assigned.
- 2-oxooctanedioic acid + H+ -> 7-oxoheptanoic acid + CO2 in the cytosol. AKSDC, no gene assigned.
- 7-oxoheptanoic acid + L-Cysteine + H+ + NADH -> 7-mercaptoheptanoic acid + NAD+ + L-Serine in the cytosol. 7MHS, no gene assigned.
- 7-mercaptoheptanoic acid + ATP C10H12N5O13P3 + L-Threonine -> 7-mercaptoheptanoylthreonine + ADP C10H12N5O10P2 + H+ + Phosphate in the cytosol. 7MHTS, no gene assigned.
- 7-mercaptoheptanoylthreonine + ATP C10H12N5O13P3 -> ADP C10H12N5O10P2 + Coenzyme b + H+ in the cytosol. COBS (EC 2.7.1.-), no gene assigned.

Subsystem: Coenzyme B Biosynthesis